Cell wall biosynthesis in Enterococcus faecium EnGen0377
Subsystem of AGORA2 Enterococcus faecium EnGen0377, a genome-scale metabolic model of Enterococcus faecium EnGen0377, version 2.01. It holds 68 reactions and 43 genes.

- dTDP-4-amino-4,6-dideoxy-D-galactose <=> dTDP-3-oxo-4,6-dideoxy-D-glucose + Ammonium in the cytosol. dTDP-4-amino-4,6-dideoxy-D-glucose ammonia-lyase(dTDP-3-oxo-4,6-dideoxy-D-glucose-forming), encoded by I577_RS15250 or E6A31_RS09245.
- CMP + 2 proton + Plasmenylethanolamine <=> 1-Alkenyl-2-acylglycerol + CDP-ethanolamine(1-) in the cytosol. R07384, encoded by I577_RS04585 or mraY.
- N-Acetyl-beta-D-mannosaminyl-1,4-N-acetyl-D- glucosaminyldiphosphoundecaprenol + 45 CDPglycerol <=> 45 CMP + 45 proton + Prenol-45n teichoic acid in the cytosol. CDP-glycerol polyglycerophosphate glycerophosphotransferase, no gene assigned.
- 45 D-alanine + 45 ATP + Prenol-45n teichoic acid => 45 AMP + 45 Water + 45 Diphosphate + Prenol-45n teichoic acid-alanine substituted in the cytosol. D-alanine-polyphosphoribitol ligase, encoded by (I577_RS04795 or I577_RS04800) and I577_RS04780 and I577_RS04790 and (I577_RS04785 or dltC).
- Peptidoglycan polymer (n-1 subunits) + Prenol-45n teichoic acid-alanine substituted <=> glycerol teichoic acid (n=45), linked, D-ala substituted + Undecaprenyl phosphate in the cytosol. Teichoic acid D-alanine substituted export, encoded by (I577_RS18075 or I577_RS10050) and I577_RS10045.
- UDP-N-acetyl-alpha-D-glucosamine(2-) + Undecaprenyl phosphate => UMP + Undecaprenyl diphospho N-acetyl-glucosamine in the cytosol. UDP-N-acetylglucosamine:undecaprenylphosphate N-acetylglucosamine -1-phosphate transferase (EC 2.7.8.33), encoded by I577_RS04115.
- Water + 30 UDP-N-acetyl-D-galactosamine(2-) + 30 UDPglucose <=> minor teichoic acid (acetylgalactosamine glucose phosphate, n=30) + 30 UDP + 30 UMP in the cytosol. Minor teichoic acid synthesis (n=30), no gene assigned.
- UDP-N-acetylmuramoyl-L-alanyl-gamma-D-glutamyl-L-lysyl-D-alanyl-D-alanine + Undecaprenyl phosphate => Undecaprenyl-diphospho-N-acetylmuramoyl-L-alanyl-gamma-D-glutamyl-L-lysyl-D-alanyl-D-alanine + UMP in the cytosol. phospho-N-acetylmuramoyl-pentapeptide-transferase (gamma-glutamate) (EC 2.7.8.13), encoded by I577_RS04585 or mraY.
- Undecaprenyl-diphospho-N-acetylmuramoyl-L-alanyl-gamma-D-glutamyl-L-lysyl-D-alanyl-D-alanine + UDP-N-acetyl-alpha-D-glucosamine(2-) => proton + Undecaprenyl-diphospho-N-acetylmuramoyl-(N-acetylglucosamine)-L-alanyl-gamma-D-glutamyl-L-lysyl-D-alanyl-D-alanine + UDP in the cytosol. UDP-N-acetylglucosamine-N-acetylmuramyl-(pentapeptide)pyrophosphoryl-undecaprenol N-acetylglucosamine transferase (EC 2.4.1.227), encoded by murG or I577_RS04575.
- ATP + Ammonium + Undecaprenyl-diphospho-N-acetylmuramoyl-(N-acetylglucosamine)-L-alanyl-gamma-D-glutamyl-L-lysyl-D-alanyl-D-alanine => ADP + proton + hydrogenphosphate + Undecaprenyl-diphospho-N-acetylmuramoyl-(N-acetylglucosamine)-L-alanyl-D-isoglutaminyl-L-lysyl-D-alanyl-D-alanine in the cytosol. glutamine synthetase (uaaGgla) (EC 6.3.1.2), encoded by I577_RS04960.
- Undecaprenyl phosphate + UDP-N-acetylmuramoyl-L-alanyl-D-glutamyl-meso-2,6-diaminopimeloyl-D-alanyl-D-alanine => Undecaprenyl-diphospho-N-acetylmuramoyl-L-alanyl-D-glutamyl-meso-2,6-diaminopimeloyl-D-alanyl-D-alanine + UMP in the cytosol. phospho-N-acetylmuramoyl-pentapeptide-transferase (meso-2,6-diaminopimelate) (EC 2.7.8.13), encoded by mraY or I577_RS04585.
- UDP-N-acetyl-alpha-D-glucosamine(2-) + Undecaprenyl-diphospho-N-acetylmuramoyl-L-alanyl-D-glutamyl-meso-2,6-diaminopimeloyl-D-alanyl-D-alanine => proton + Undecaprenyl-diphospho-N-acetylmuramoyl-(N-acetylglucosamine)-L-ala-D-glu-meso-2,6-diaminopimeloyl-D-ala-D-ala + UDP in the cytosol. UDP-N-acetylglucosamine-N-acetylmuramyl-(pentapeptide)pyrophosphoryl-undecaprenol N-acetylglucosamine transferase (EC 2.4.1.227), encoded by I577_RS04575 or murG.
- ATP + Ammonium + Undecaprenyl-diphospho-N-acetylmuramoyl-(N-acetylglucosamine)-L-ala-D-glu-meso-2,6-diaminopimeloyl-D-ala-D-ala => ADP + proton + hydrogenphosphate + Undecaprenyl-diphospho-N-acetylmuramoyl-(N-acetylglucosamine)-L-alanyl-D-glutaminyl-meso-2,6-diaminopimeloyl-D-alanyl-D-alanine in the cytosol. glutamine synthetase (uaagmda) (EC 6.3.1.2), encoded by I577_RS04960.
- Peptidoglycan polymer (n-1 subunits) + proton + Undecaprenyl-diphospho-N-acetylmuramoyl-(N-acetylglucosamine)-L-ala-D-glu-meso-2,6-diaminopimeloyl-D-ala-D-ala => Peptidoglycan polymer (n subunits) + Carbon dioxide + Undecaprenyl diphosphate in the cytosol. Peptidoglycan subunit synthesis, encoded by I577_RS09760 or I577_RS14825 or I577_RS12050.
- Water + Undecaprenyl diphosphate => proton + hydrogenphosphate + Undecaprenyl phosphate in the cytosol. undecaprenyl-diphosphatase (EC 3.6.1.27), encoded by I577_RS11695 or E6A31_RS05850.
- Peptidoglycan polymer (n-1 subunits) + Prenol-45n teichoic acid-glucose substituted <=> glycerol teichoic acid (n=45), linked, glucose substituted + Undecaprenyl phosphate in the cytosol. Teichoic acid glucose substituted export, encoded by I577_RS10045 and (I577_RS18075 or I577_RS10050).
- Peptidoglycan polymer (n-1 subunits) + Prenol-45n teichoic acid <=> glycerol teichoic acid (n=45), linked, unsubstituted + Undecaprenyl phosphate in the cytosol. Teichoic acid unsubstituted export, encoded by (I577_RS10050 or I577_RS18075) and I577_RS10045.
- Prenol-45n teichoic acid + 45 UDPglucose <=> 45 proton + Prenol-45n teichoic acid-glucose substituted + 45 UDP in the cytosol. Polyglycerol-phosphate alpha-glucosyltransferase, encoded by I577_RS14615.
- Ethanolamine => Acetaldehyde + Ammonium in the cytosol. Ethanolamine ammonia-lyase (EC 4.3.1.7), encoded by purB or I577_RS11460.
- Acetyl-CoA + D-Glucosamine 1-phosphate => N-Acetyl-D-glucosamine 1-phosphate + Coenzyme A + proton in the cytosol. glucosamine-1-phosphate N-acetyltransferase (EC 2.3.1.157), encoded by 1138939.4.1117_5_4.peg.
- ATP + Ammonium + Undecaprenyl-diphospho-N-acetylmuramoyl-(N-acetylglucosamine)-L-alanyl-D-glutamyl-L-lysyl-D-alanyl-D-alanine => ADP + proton + hydrogenphosphate + Undecaprenyl-diphospho-N-acetylmuramoyl-(N-acetylglucosamine)-L-alanyl-D-glutaminyl-L-lysyl-D-alanyl-D-alanine in the cytosol. glutamine synthetase (uaaAgld) (EC 6.3.1.2), encoded by I577_RS04960.
- Glycerol 3-phosphate + fa6coa,Iso-C16:0 CoA Isohexadecanoyl-CoA <=> 1-hexadecanoyl-sn-glycerol 3-phosphate + Coenzyme A in the cytosol. Hexadecanoyl(palmitoyl)-glycerol-3-phosphate O-acyltransferase, encoded by plsY or (I577_RS11160 and I577_RS07870).
- 1,2-Diisoheptadecanoyl-sn-glycerol + UDPglucose <=> proton + Monoglucosyl-1,2 diisoheptadecanoylglycerol + UDP in the cytosol. isoheptadecanoyl-UDP-glucosyltransferase (monoglucosyl), no gene assigned.
- Monoglucosyl-1,2 diisoheptadecanoylglycerol + UDPglucose <=> Diglucosyl-1,2 diisoheptadecanoylglycerol + proton + UDP in the cytosol. isoheptadecanoyl-UDP-glucosyltransferase (diglucosyl), no gene assigned.
- 24 CDPglycerol + Diglucosyl-1,2 diisoheptadecanoylglycerol <=> 24 CMP + 24 proton + Isoheptadecanoyllipoteichoic acid (n=24), linked, unsubstituted in the cytosol. isoheptadecanoyl-lipoteichoic acid synthesis (n=24), linked, unsubstituted (EC 2.7.8.12), no gene assigned.
- Isoheptadecanoyllipoteichoic acid (n=24), linked, unsubstituted + 24 UDPglucose <=> 24 proton + Isoheptadecanoyllipoteichoic acid (n=24), linked, glucose substituted + 24 UDP in the cytosol. Isoheptadecanoyl-lipoteichoic acid synthesis n=24 linked glucose substituted, encoded by I577_RS14615.
- 24 D-alanine + 24 ATP + Isoheptadecanoyllipoteichoic acid (n=24), linked, unsubstituted => 24 AMP + 24 Water + Isoheptadecanoyllipoteichoic acid (n=24), linked, D-alanine substituted + 24 Diphosphate in the cytosol. Isoheptadecanoyl-lipoteichoic acid synthesis n=24 unlinked D-alanine substituted, encoded by I577_RS04780.
- Isoheptadecanoyllipoteichoic acid (n=24), linked, unsubstituted + 24 UDP-N-acetyl-alpha-D-glucosamine(2-) <=> 24 proton + Isoheptadecanoyllipoteichoic acid (n=24), linked, N-acetyl-D-glucosamine + 24 UDP in the cytosol. isoheptadecanoyl-lipoteichoic acid synthesis (n=24), linked, N-acetylglucosamine substituted (EC 2.7.8.-), encoded by I577_RS04115.
- D-Glucosamine 1-phosphate <=> D-Glucosamine 6-phosphate in the cytosol. phosphoglucosamine mutase (EC 5.4.2.10), encoded by 1138939.4.1942_3.peg or 1138939.4.375_3.peg.
- Glycerol 3-phosphate + Stearoyl-CoA (n-C18:0CoA) => 1-octadecanoyl-sn-glycerol 3-phosphate + Coenzyme A in the cytosol. Stearoyl-glycerol-3-phosphate O-acyltransferase, encoded by plsY or (I577_RS07870 and I577_RS11160).
- 1,2-Diacyl-sn-glycerol (dioctadecanoyl, n-C18:0) + UDPglucose => proton + Monoglucosyl-1,2 distearoylglycerol + UDP in the cytosol. Stearoyl-UDP-glucosyltransferase monoglucosyl, no gene assigned.
- Monoglucosyl-1,2 distearoylglycerol + UDPglucose => Diglucosyl-1,2 distearoylglycerol + proton + UDP in the cytosol. Stearoyl-UDP-glucosyltransferase diglucosyl, no gene assigned.
- 24 CDPglycerol + Diglucosyl-1,2 distearoylglycerol <=> 24 CMP + 24 proton + Stearoyllipoteichoic acid (n=24), linked, unsubstituted in the cytosol. stearoyl-lipoteichoic acid synthesis (n=24), linked, unsubstituted (EC 2.7.8.12), no gene assigned.
- Stearoyllipoteichoic acid (n=24), linked, unsubstituted + 24 UDPglucose <=> 24 proton + Stearoyllipoteichoic acid (n=24), linked, glucose substituted + 24 UDP in the cytosol. Stearoyl-lipoteichoic acsd synthesis n=24 linked glucose substituted, encoded by I577_RS14615.
- 24 D-alanine + 24 ATP + Stearoyllipoteichoic acid (n=24), linked, unsubstituted => 24 AMP + 24 Water + 24 Diphosphate + Stearoyllipoteichoic acid (n=24), linked, D-alanine substituted in the cytosol. Stearoyl-lipoteichoic acid synthesis n=24 unlinked D-alanine substituted, encoded by I577_RS04780.
- Stearoyllipoteichoic acid (n=24), linked, unsubstituted + 24 UDP-N-acetyl-alpha-D-glucosamine(2-) <=> 24 proton + Stearoyllipoteichoic acid (n=24), linked, N-acetyl-D-glucosamine + 24 UDP in the cytosol. stearoyl-lipoteichoic acid synthesis (n=24), linked, N-acetylglucosamine substituted (EC 2.7.8.-), encoded by I577_RS04115.
- Glycerol 3-phosphate + Tetradecanoyl-CoA (n-C14:0CoA) <=> 1-tetradecanoyl-sn-glycerol 3-phosphate + Coenzyme A in the cytosol. Tetradecanoyl-CoA(myristoyl)-glycerol-3-phosphate O-acyltransferase, encoded by plsY or (I577_RS11160 and I577_RS07870).
- dTDP-4-dehydro-6-deoxy-alpha-D-glucose(2-) => dTDP-4-dehydro-6-deoxy-L-mannose(2-) in the cytosol. DTDP-4-Dehydrorhamnose 3, 5-Epimerase (EC 5.1.3.13), encoded by rfbC or I577_RS04090.
- 24 CDPglycerol + Diglucosyl-1,2 dianteisoheptadecanoylglycerol <=> Anteisoheptadecanoyllipoteichoic acid (n=24), linked, unsubstituted + 24 CMP + 24 proton in the cytosol. anteisoheptadecanoyl-lipoteichoic acid synthesis (n=24), linked, unsubstituted (EC 2.7.8.12), no gene assigned.
- Anteisoheptadecanoyllipoteichoic acid (n=24), linked, unsubstituted + 24 UDPglucose <=> Anteisoheptadecanoyllipoteichoic acid (n=24), linked, glucose substituted + 24 proton + 24 UDP in the cytosol. Anteisoheptadecanoyl-lipoteichoic acid synthesis n=24 linked glucose substituted, encoded by I577_RS14615.
- Anteisoheptadecanoyllipoteichoic acid (n=24), linked, unsubstituted + 24 D-alanine + 24 ATP => Anteisoheptadecanoyllipoteichoic acid (n=24), linked, D-alanine substituted + 24 AMP + 24 Water + 24 Diphosphate in the cytosol. Anteisoheptadecanoyl-lipoteichoic acid synthesis n=24 unlinked D-alanine substituted, encoded by I577_RS04780.
- Anteisoheptadecanoyllipoteichoic acid (n=24), linked, unsubstituted + 24 UDP-N-acetyl-alpha-D-glucosamine(2-) <=> Anteisoheptadecanoyllipoteichoic acid (n=24), linked, N-acetyl-D-glucosamine + 24 proton + 24 UDP in the cytosol. anteisoheptadecanoyl-lipoteichoic acid synthesis (n=24), linked, N-acetylglucosamine substituted (EC 2.7.8.-), encoded by I577_RS04115.
- Myristoyllipoteichoic acid (n=24), linked, unsubstituted + 24 UDPglucose <=> 24 proton + Myristoyllipoteichoic acid (n=24), linked, glucose substituted + 24 UDP in the cytosol. Myristoyl-lipoteichoic acid synthesis n=24 linked glucose substituted, encoded by I577_RS14615.
- Palmitoyllipoteichoic acid (n=24), linked, unsubstituted + 24 UDPglucose <=> 24 proton + Palmitoyllipoteichoic acid (n=24), linked, glucose substituted + 24 UDP in the cytosol. Palmitoyl-lipoteichoic acid synthesis n=24 linked glucose substituted, encoded by I577_RS14615.
- Anteisopentadecanoyllipoteichoic acid (n=24), linked, unsubstituted + 24 UDPglucose <=> Anteisopentadecanoyllipoteichoic acid (n=24), linked, glucose substituted + 24 proton + 24 UDP in the cytosol. Anteisopentadecanoyl-lipoteichoic acid synthesis n=24 linked glucose substituted, encoded by I577_RS14615.
- Isotetradecanoyllipoteichoic acid (n=24), linked, unsubstituted + 24 UDPglucose <=> 24 proton + Isotetradecanoyllipoteichoic acid (n=24), linked, glucose substituted + 24 UDP in the cytosol. Isotetradecanoyl-lipoteichoic acid synthesis n=24 linked glucose substituted, encoded by I577_RS14615.
- Isopentadecanoyllipoteichoic acid (n=24), linked, unsubstituted + 24 UDPglucose <=> 24 proton + Isopentadecanoyllipoteichoic acid (n=24), linked, glucose substituted + 24 UDP in the cytosol. Isopentadecanoyl-lipoteichoic acid synthesis n=24 linked glucose substituted, encoded by I577_RS14615.
- Isohexadecanoyllipoteichoic acid (n=24), linked, unsubstituted + 24 UDPglucose <=> 24 proton + Isohexadecanoyllipoteichoic acid (n=24), linked, glucose substituted + 24 UDP in the cytosol. Isohexadecanoyl-lipoteichoic acid synthesis n=24 linked glucose substituted, encoded by I577_RS14615.
- 24 D-alanine + 24 ATP + Myristoyllipoteichoic acid (n=24), linked, unsubstituted => 24 AMP + 24 Water + Myristoyllipoteichoic acid (n=24), linked, D-alanine substituted + 24 Diphosphate in the cytosol. Myristoyl-lipoteichoic acid synthesis n=24 unlinked D-alanine substituted, encoded by I577_RS04780.
- 24 D-alanine + 24 ATP + Palmitoyllipoteichoic acid (n=24), linked, unsubstituted => 24 AMP + 24 Water + Palmitoyllipoteichoic acid (n=24), linked, D-alanine substituted + 24 Diphosphate in the cytosol. Palmitoyl-lipoteichoic acid synthesis n=24 unlinked D-alanine substituted, encoded by I577_RS04780.
- Anteisopentadecanoyllipoteichoic acid (n=24), linked, unsubstituted + 24 D-alanine + 24 ATP => Anteisopentadecanoyllipoteichoic acid (n=24), linked, D-alanine substituted + 24 AMP + 24 Water + 24 Diphosphate in the cytosol. Anteisopentadecanoyl-lipoteichoic acid synthesis n=24 unlinked D-alanine substituted, encoded by I577_RS04780.
- 24 D-alanine + 24 ATP + Isotetradecanoyllipoteichoic acid (n=24), linked, unsubstituted => 24 AMP + 24 Water + Isotetradecanoyllipoteichoic acid (n=24), linked, D-alanine substituted + 24 Diphosphate in the cytosol. Isotetradecanoyl-lipoteichoic acid synthesis n=24 unlinked D-alanine substituted, encoded by I577_RS04780.
- 24 D-alanine + 24 ATP + Isopentadecanoyllipoteichoic acid (n=24), linked, unsubstituted => 24 AMP + 24 Water + Isopentadecanoyllipoteichoic acid (n=24), linked, D-alanine substituted + 24 Diphosphate in the cytosol. Isopentadecanoyl-lipoteichoic acid synthesis n=24 unlinked D-alanine substituted, encoded by I577_RS04780.
- 24 D-alanine + 24 ATP + Isohexadecanoyllipoteichoic acid (n=24), linked, unsubstituted => 24 AMP + 24 Water + Isohexadecanoyllipoteichoic acid (n=24), linked, D-alanine substituted + 24 Diphosphate in the cytosol. Isohexadecanoyl-lipoteichoic acid synthesis n=24 unlinked D-alanine substituted, encoded by I577_RS04780.
- Myristoyllipoteichoic acid (n=24), linked, unsubstituted + 24 UDP-N-acetyl-alpha-D-glucosamine(2-) <=> 24 proton + Myristoyllipoteichoic acid (n=24), linked, N-acetyl-D-glucosamine + 24 UDP in the cytosol. myristoyl-lipoteichoic acid synthesis (n=24), linked, N-acetylglucosamine substituted (EC 2.7.8.-), encoded by I577_RS04115.
- Palmitoyllipoteichoic acid (n=24), linked, unsubstituted + 24 UDP-N-acetyl-alpha-D-glucosamine(2-) <=> 24 proton + Palmitoyllipoteichoic acid (n=24), linked, N-acetyl-D-glucosamine + 24 UDP in the cytosol. palmitoyl-lipoteichoic acid synthesis (n=24), linked, N-acetylglucosamine substituted (EC 2.7.8.-), encoded by I577_RS04115.
- Anteisopentadecanoyllipoteichoic acid (n=24), linked, unsubstituted + 24 UDP-N-acetyl-alpha-D-glucosamine(2-) <=> Anteisopentadecanoyllipoteichoic acid (n=24), linked, N-acetyl-D-glucosamine + 24 proton + 24 UDP in the cytosol. anteisopentadecanoyl-lipoteichoic acid synthesis (n=24), linked, N-acetylglucosamine substituted (EC 2.7.8.-), encoded by I577_RS04115.
- Isotetradecanoyllipoteichoic acid (n=24), linked, unsubstituted + 24 UDP-N-acetyl-alpha-D-glucosamine(2-) <=> 24 proton + Isotetradecanoyllipoteichoic acid (n=24), linked, N-acetyl-D-glucosamine + 24 UDP in the cytosol. isotetradecanoyl-lipoteichoic acid synthesis (n=24), linked, N-acetylglucosamine substituted (EC 2.7.8.-), encoded by I577_RS04115.
- Isopentadecanoyllipoteichoic acid (n=24), linked, unsubstituted + 24 UDP-N-acetyl-alpha-D-glucosamine(2-) <=> 24 proton + Isopentadecanoyllipoteichoic acid (n=24), linked, N-acetyl-D-glucosamine + 24 UDP in the cytosol. isopentadecanoyl-lipoteichoic acid synthesis (n=24), linked, N-acetylglucosamine substituted (EC 2.7.8.-), encoded by I577_RS04115.
- Isohexadecanoyllipoteichoic acid (n=24), linked, unsubstituted + 24 UDP-N-acetyl-alpha-D-glucosamine(2-) <=> 24 proton + Isohexadecanoyllipoteichoic acid (n=24), linked, N-acetyl-D-glucosamine + 24 UDP in the cytosol. isohexadecanoyl-lipoteichoic acid synthesis (n=24), linked, N-acetylglucosamine substituted (EC 2.7.8.-), encoded by I577_RS04115.
- proton + Nicotinamide adenine dinucleotide phosphate - reduced + UDP-N-acetyl-3-O-(1-carboxyvinyl)-D-glucosamine => Nicotinamide adenine dinucleotide phosphate + UDP-N-acetylmuramate in the cytosol. UDP-N-acetylenolpyruvoylglucosamine reductase (EC 1.1.1.158), encoded by I577_RS05120 or murB.
- L-alanine + ATP + UDP-N-acetylmuramate => ADP + proton + hydrogenphosphate + UDP-N-acetylmuramoyl-L-alanine in the cytosol. UDP-N-acetylmuramoyl-L-alanine synthetase (EC 6.3.2.8), encoded by I577_RS13200.
- ATP + D-Glutamate + UDP-N-acetylmuramoyl-L-alanine => ADP + proton + hydrogenphosphate + UDP-N-acetylmuramoyl-L-alanyl-D-glutamate in the cytosol. UDP-N-acetylmuramoyl-L-alanyl-D-glutamate synthetase (EC 6.3.2.9), encoded by I577_RS04580 or murD.
- ATP + L-lysine + UDP-N-acetylmuramoyl-L-alanyl-D-glutamate <=> ADP + proton + hydrogenphosphate + UDP-N-acetylmuramoyl-L-alanyl-alpha-D-glutamyl-L-lysine in the cytosol. UDP-N-acetylmuramoyl-L-alanyl-D-glutamate:L-lysine ligase, encoded by I577_RS13895 or E6A31_RS08000.
- meso-2,6-Diaminoheptanedioate + ATP + UDP-N-acetylmuramoyl-L-alanyl-D-glutamate => ADP + proton + hydrogenphosphate + UDP-N-acetylmuramoyl-L-alanyl-D-gamma-glutamyl-meso-2,6-diaminopimelate in the cytosol. UDP-N-acetylmuramoyl-L-alanyl-D-glutamyl-meso-2,6-diaminopimelate synthetase (EC 6.3.2.13), encoded by E6A31_RS09935.
- D-Alanyl-D-alanine + ATP + UDP-N-acetylmuramoyl-L-alanyl-D-gamma-glutamyl-meso-2,6-diaminopimelate => ADP + proton + hydrogenphosphate + UDP-N-acetylmuramoyl-L-alanyl-D-glutamyl-meso-2,6-diaminopimeloyl-D-alanyl-D-alanine in the cytosol. UDP-N-acetylmuramoyl-L-alanyl-D-glutamyl-meso-2,6-diaminopimeloyl-D-alanyl-D-alanine synthetase (EC 6.3.2.15), encoded by WP_002317074.1.
- proton + Nicotinamide adenine dinucleotide - reduced + UDP-N-acetyl-3-O-(1-carboxyvinyl)-D-glucosamine => Nicotinamide adenine dinucleotide + UDP-N-acetylmuramate in the cytosol. UDP-N-acetylmuramate:NADP+ oxidoreductase, encoded by murB.
- Farnesyl diphosphate + 8 Isopentenyl diphosphate => 8 Diphosphate + Undecaprenyl diphosphate in the cytosol. Undecaprenyl diphosphate synthase (EC 2.5.1.31), encoded by I577_RS13745.

Genes: I577_RS04115, I577_RS15250, E6A31_RS09245, I577_RS04795, I577_RS04800, I577_RS04780, I577_RS04790, I577_RS04785, dltC, I577_RS13895, E6A31_RS08000, I577_RS04585, mraY, purB, I577_RS11460, 1138939.4.1117_5_4.peg, I577_RS04960, plsY, I577_RS11160, I577_RS07870, I577_RS09760, I577_RS14825, I577_RS12050, 1138939.4.1942_3.peg, 1138939.4.375_3.peg, I577_RS14615, rfbC, I577_RS04090, I577_RS18075, I577_RS10050, I577_RS10045, E6A31_RS09935, murG, I577_RS04575, I577_RS04580, murD, I577_RS13200, I577_RS05120, murB, I577_RS11695, E6A31_RS05850, I577_RS13745, WP_002317074.1